Drug metabolism - other enzymes in Fusobacterium varium
Subsystem of 856.21 (emmamglass/PATHGENN), a genome-scale metabolic model of Fusobacterium varium. It holds 9 reactions and 12 genes.
The model file names no subsystems; reactions are grouped by the subsystem or pathway that their identifiers have in BiGG, VMH, KEGG or MetaCyc, so a group may be only a fragment of its pathway.
The model names genes by KEGG entries, such as ful:C4N20_09710. These are probably homologs, not this organism's own genes.

1. 5,6-dihydro-5-fluorouracil amidohydrolase, EC 3.5.2.2
   5-Fluorodihydrouracil + H2O <-> 2-Fluoro-3-ureidopropionic acid + H+  (cytosol)
   Genes: ful:C4N20_09710 or drm:Dred_0261 or fva:FV113G1_28060

2. 6-Methylthiopurine 5'-Monophosphate Ribonucleotide:Diphosphate Phospho-D-Ribosyltransferase, EC 2.4.2.8
   6-Methylmercaptopurine + PRPP <-> 6-Methylthioinosine-5'-monophosphate + PPi + H+  (cytosol)
   Genes: fva:FV113G1_12490

3. 6-Thioinosine 5'-Monophosphate:Diphosphate Phospho-D-Ribosyltransferase, EC 2.4.2.8
   Mercaptopurine + PRPP <-> 6-Thioinosine 5'-monophosphate + PPi + H+  (cytosol)
   Genes: fva:FV113G1_12490

4. 6-thioinosine 5'-monophosphate:NAD+ oxidoreductase, EC 1.1.1.205
   6-Thioinosine 5'-monophosphate + H2O + NAD <-> 6-Thioxanthine 5'-monophosphate + NADH + H+  (cytosol)
   Genes: fva:FV113G1_32610 or pyn:PNA2_0926 or aae:aq_2023

5. 6-Thioxanthine 5'-Monophosphate:L-Glutamine Amido-Ligase (Amp-Forming), EC 6.3.5.2
   H2O + ATP + L-Glutamine + 6-Thioxanthine 5'-monophosphate <-> 6-Thioguanosine monophosphate + PPi + AMP + L-Glutamate + 3 H+  (cytosol)
   Genes: ful:C4N20_15565 or chv:CHELV3228_0390

6. 6-Thioguanosine Monophosphate:Diphosphate Phospho-D-Ribosyltransferase, EC 2.4.2.8
   Thioguanine + PRPP <-> PPi + H+ + 6-Thioguanosine monophosphate  (cytosol)
   Genes: fva:FV113G1_12490

7. 5-fluorouridine:phosphate alpha-D-ribosyltransferase, EC 2.4.2.3
   5-FU + Ribose 1-phosphate -> 5-Fluorouridine + Phosphate  (cytosol)
   Genes: fva:FV113G1_32900

8. ATP:5-fluorouridine 5'-phosphotransferase, EC 2.7.1.48
   5-Fluorouridine + ATP <-> 5-Fluorouridine monophosphate + ADP + H+  (cytosol)
   Genes: fva:FV113G1_21730

9. 5'-deoxy-5-fluorocytidine aminohydrolase, EC 3.5.4.5
   5'-Deoxy-5-fluorocytidine + H2O + H+ <-> Doxifluridine + NH3  (cytosol)
   Genes: ful:C4N20_07550